sphingolipid biosynthesis (plants) in an organism or community that the file does not name
Subsystem of Mergem of draft translated to metanetx (mergem v1.1.0) (natJimenez/eukaryo_methods), a genome-scale metabolic model of an organism or community that the file does not name. It holds 8 reactions and 19 genes.
The model file names no subsystems; reactions are grouped by the subsystem or pathway that their identifiers have in BiGG, VMH, KEGG or MetaCyc, so a group may be only a fragment of its pathway.

1. D-glucosyl-N-acylsphinganine 4-desaturase (MNXR116866)
   a β-D-glucosyl-N-acylsphinganine + oxygen + 2 a ferrocytochrome b5 + 2 H+ → a β-D-glucosyl-N-acylsphingosine + 2 a ferricytochrome b5 + 2 H2O  (cytosol)
   Genes: gp_EGW__ZERO____SEVEN____SIX____ZERO____SIX______FOUR____SIX______ONE__ or gp_EGW__ZERO____SEVEN____SIX____ZERO____FIVE______FOUR____SIX______ONE__ or gp_EGW__ONE____ZERO____SEVEN____EIGHT____THREE______FOUR____SIX______ONE__

2. serine palmitoyltransferase (MNXR188842)
   palmitoyl-CoA + L-serine + H+ → 3-dehydrosphinganine (C18) + CO2 + coenzyme A  (cytosol)
   Genes: gp_EGW__ONE____ONE____FOUR____FIVE____SEVEN______FOUR____SIX______ONE__ or gp_EGV__NINE____NINE____NINE____NINE____FOUR______FOUR____SIX______ONE__ or gp_EGW__ZERO____FIVE____NINE____TWO____ZERO______FOUR____SIX______ONE__ or gp_EGW__ZERO____FIVE____NINE____TWO____ONE______FOUR____SIX______ONE__

3. 3-ketodihydrosphingosine reductase (MNXR94866)
   3-dehydrosphinganine (C18) + NADPH + H+ → sphinganine (C18) + NADP+  (cytosol)
   Genes: gp_EGV__NINE____EIGHT____SIX____SIX____TWO______FOUR____SIX______ONE__

4. sphinganine N-acyltransferase (MNXR122036)
   an acyl-CoA + sphinganine (C18) → a dihydroceramide (C18) + coenzyme A + H+  (cytosol)
   Genes: gp_EGV__NINE____THREE____SIX____ZERO____SIX______FOUR____SIX______ONE__ or gp_EGW__ZERO____SIX____FIVE____FIVE____TWO______FOUR____SIX______ONE__ or gp_EGV__NINE____FIVE____SIX____THREE____SEVEN______FOUR____SIX______ONE__ or gp_EGW__ZERO____SIX____FIVE____FIVE____THREE______FOUR____SIX______ONE__ or gp_EGW__ZERO____THREE____THREE____NINE____FOUR______FOUR____SIX______ONE__ or gp_EGW__ZERO____NINE____EIGHT____SIX____NINE______FOUR____SIX______ONE__ or gp_EGV__NINE____SEVEN____FOUR____TWO____EIGHT______FOUR____SIX______ONE__ or gp_EGV__NINE____FOUR____EIGHT____ONE____FIVE______FOUR____SIX______ONE__

5. sphingolipid 4-monooxygenase (MNXR149618)
   a dihydroceramide (C18) + oxygen + 2 a ferrocytochrome b5 + 2 H+ → a (C18)-phytoceramide + H2O + 2 a ferricytochrome b5  (cytosol)
   Genes: gp_EGW__ZERO____SEVEN____SIX____ZERO____SIX______FOUR____SIX______ONE__ or gp_EGW__ZERO____SEVEN____SIX____ZERO____FIVE______FOUR____SIX______ONE__ or gp_EGW__ONE____ZERO____SEVEN____EIGHT____THREE______FOUR____SIX______ONE__

6. ceramide kinase (MNXR122040)
   a dihydroceramide (C18) + ATP → a dihydroceramide 1-phosphate + ADP + H+  (cytosol)
   Genes: gp_EGV__NINE____FOUR____TWO____FOUR____THREE______FOUR____SIX______ONE__ or gp_EGV__NINE____NINE____THREE____SEVEN____SEVEN______FOUR____SIX______ONE__

7. dihydrospingosine C-4 hydroxylase (MNXR149616)
   sphinganine (C18) + oxygen + 2 a ferrocytochrome b5 + 2 H+ → phytosphingosine (C18) + H2O + 2 a ferricytochrome b5  (cytosol)
   Genes: gp_EGW__ZERO____SEVEN____SIX____ZERO____SIX______FOUR____SIX______ONE__ or gp_EGW__ZERO____SEVEN____SIX____ZERO____FIVE______FOUR____SIX______ONE__ or gp_EGW__ONE____ZERO____SEVEN____EIGHT____THREE______FOUR____SIX______ONE__

8. sphinganine kinase (MNXR188848~)
   sphinganine (C18) + ATP → H+ + sphinganine 1-phosphate + ADP  (cytosol)
   Genes: gp_EGW__ZERO____FOUR____SIX____NINE____ONE______FOUR____SIX______ONE__

Genes: gp_EGV__NINE____EIGHT____SIX____SIX____TWO______FOUR____SIX______ONE__, gp_EGW__ZERO____SEVEN____SIX____ZERO____SIX______FOUR____SIX______ONE__, gp_EGW__ZERO____SEVEN____SIX____ZERO____FIVE______FOUR____SIX______ONE__, gp_EGW__ONE____ZERO____SEVEN____EIGHT____THREE______FOUR____SIX______ONE__, gp_EGV__NINE____THREE____SIX____ZERO____SIX______FOUR____SIX______ONE__, gp_EGW__ZERO____SIX____FIVE____FIVE____TWO______FOUR____SIX______ONE__, gp_EGV__NINE____FIVE____SIX____THREE____SEVEN______FOUR____SIX______ONE__, gp_EGW__ZERO____SIX____FIVE____FIVE____THREE______FOUR____SIX______ONE__, gp_EGW__ZERO____THREE____THREE____NINE____FOUR______FOUR____SIX______ONE__, gp_EGW__ZERO____NINE____EIGHT____SIX____NINE______FOUR____SIX______ONE__, gp_EGV__NINE____SEVEN____FOUR____TWO____EIGHT______FOUR____SIX______ONE__, gp_EGV__NINE____FOUR____EIGHT____ONE____FIVE______FOUR____SIX______ONE__, gp_EGV__NINE____FOUR____TWO____FOUR____THREE______FOUR____SIX______ONE__, gp_EGV__NINE____NINE____THREE____SEVEN____SEVEN______FOUR____SIX______ONE__, gp_EGW__ONE____ONE____FOUR____FIVE____SEVEN______FOUR____SIX______ONE__, gp_EGV__NINE____NINE____NINE____NINE____FOUR______FOUR____SIX______ONE__, gp_EGW__ZERO____FIVE____NINE____TWO____ZERO______FOUR____SIX______ONE__, gp_EGW__ZERO____FIVE____NINE____TWO____ONE______FOUR____SIX______ONE__, gp_EGW__ZERO____FOUR____SIX____NINE____ONE______FOUR____SIX______ONE__